Methionine and cysteine metabolism in Butyricicoccus pullicaecorum 1.2
Subsystem of AGORA 1.03 Butyricicoccus pullicaecorum 1.2, a genome-scale metabolic model of Butyricicoccus pullicaecorum 1.2. It holds 18 reactions and 20 genes.

1. S-adenosylhomocysteine nucleosidase reversible, EC 3.2.2.9
   S-Adenosyl-L-homocysteine + H2O <-> Adenine + S-Ribosyl-L-homocysteine  (cytosol)
   Genes: (g.31101.CDS.724 or g.31101.CDS.2264 or g.31101.CDS.2123) and (g.31101.CDS.724 or g.31101.CDS.2264 or g.31101.CDS.2123)

2. S-ribosylhomocysteine cleavage enzyme, EC 4.4.1.21
   S-Ribosyl-L-homocysteine -> 4,5-dihydroxy-2,3-pentanedione + L-homocysteine  (cytosol)
   Genes: g.31101.CDS.1729

3. O-Acetyl-L-homoserine acetate-lyase
   O-Acetyl-L-homoserine + Reduced thioredoxin + thiosulfate(2-) <-> acetate + H+ + L-homocysteine + Sulfite + Oxidized thioredoxin  (cytosol)
   Genes: 1203606.4.peg.2218 or 1203606.4.peg.2595

4. cysteine synthase (Thiosulfate)
   O-Acetyl-L-serine + Reduced thioredoxin + thiosulfate(2-) <-> acetate + L-cysteine + H+ + Sulfite + Oxidized thioredoxin  (cytosol)
   Genes: 1203606.4.peg.2594

5. Cystathionine Beta-Synthase, EC 4.2.1.22
   L-homocysteine + L-serine -> L-cystathionine + H2O  (cytosol)

6. Cystathionine G-Lyase, EC 4.4.1.1
   L-cystathionine + H2O -> 2-Oxobutanoate + L-cysteine + Ammonium  (cytosol)

7. Methionine Synthase, EC 2.1.1.13
   5-Methyltetrahydrofolate + L-homocysteine -> H+ + L-methionine + 5,6,7,8-Tetrahydrofolate  (cytosol)
   Genes: 1203606.4.peg.1803

8. Methionine Adenosyltransferase, EC 2.5.1.6
   ATP + H2O + L-methionine -> S-Adenosyl-L-methionine + phosphate + Diphosphate  (cytosol)
   Genes: g.31101.CDS.592

9. 5 methyltetrahydropteroyltriglutamate homocysteine S methyltransferase
   5 Methyltetrahydropteroyltri L glutamate + L-homocysteine -> L-methionine + Tetrahydropteroyltri L glutamate  (cytosol)
   Genes: 1203606.4.peg.1804

10. homoserine O-trans-acetylase, EC 2.3.1.31
   Acetyl-CoA + L-homoserine <-> O-Acetyl-L-homoserine + CoA  (cytosol)
   Genes: g.31101.CDS.2196

11. O-acetylhomoserine (thiol)-lyase, EC 2.5.1.49
   O-Acetyl-L-homoserine + Hydrogen sulfide -> acetate + H+ + L-homocysteine  (cytosol)
   Genes: 1203606.4.peg.2218 or 1203606.4.peg.2595

12. homoserine O-succinyltransferase, EC 2.3.1.46
   L-homoserine + Succinyl-CoA -> CoA + O-Succinyl-L-homoserine  (cytosol)
   Genes: 1203606.4.peg.87

13. O-succinylhomoserine lyase (H2S), irreversible, EC 2.5.1.-, 2.5.1.48
   Hydrogen sulfide + O-Succinyl-L-homoserine -> H+ + L-homocysteine + Succinate  (cytosol)
   Genes: g.31101.CDS.2754 or g.31101.CDS.2127

14. 3-Mercaptolactate:NAD+ Oxidoreductase
   3-Mercaptolactate + NAD+ <-> H+ + 3-mercaptopyruvate + NADH  (cytosol)
   Genes: g.31101.CDS.934 or g.31101.CDS.1138

15. 3-Mercaptopyruvate Sulfurtransferase, EC 2.8.1.2
   hydrogen cyanide + 3-mercaptopyruvate -> H+ + pyruvate + thiocyanate  (cytosol)
   Genes: g.31101.CDS.1007

16. Serine acetyltransferase (EC 2.3.1.30)
   Acetyl-CoA + L-serine -> O-Acetyl-L-serine + CoA  (cytosol)
   Genes: 1203606.4.peg.2840

17. cysteine synthase, EC 2.5.1.47, 2.5.1.65
   O-Acetyl-L-serine + Hydrogen sulfide -> acetate + L-cysteine + H+  (cytosol)
   Genes: 1203606.4.peg.2594

18. L-Serine Ammonia-Lyase Ec:4.3.1.17
   L-serine -> Ammonium + pyruvate  (cytosol)
   Genes: g.31101.CDS.2293 and g.31101.CDS.2626